One subsystem of Methylococcus capsulatus str. Bath (ModelSEED/ProjectNotebooks), a genome-scale metabolic model of Methylococcus capsulatus str. Bath: 6 reactions and 8 genes.
The model file names no subsystems; reactions are grouped by the subsystem or pathway that their identifiers have in BiGG, VMH, KEGG or MetaCyc, so a group may be only a fragment of its pathway.

1. dTTP:alpha-D-glucose-1-phosphate thymidylyltransferase, EC 2.7.7.24
   Glucose-1-phosphate + TTP <-> dTDPglucose + PPi  (cytosol)
   Genes: peg_518 or peg_875

2. dTDPglucose 4,6-hydro-lyase, EC 4.2.1.46
   dTDPglucose -> dTDP-4-oxo-6-deoxy-D-glucose + H2O  (cytosol)
   Genes: peg_517

3. dTDP-4-dehydro-6-deoxy-D-glucose 3,5-epimerase, EC 5.1.3.13
   dTDP-4-oxo-6-deoxy-D-glucose <-> dTDP-4-oxo-L-rhamnose  (cytosol)
   Genes: peg_519

4. dTDP-6-deoxy-L-mannose:NADP+ 4-oxidoreductase, EC 1.1.1.133
   dTDP-rhamnose + NADP <-> NADPH + dTDP-4-oxo-L-rhamnose + H+  (cytosol)
   Genes: peg_520

5. ATP:D-glucose 6-phosphotransferase, EC 2.7.1.1, 2.7.1.2
   ATP + D-Glucose <-> D-glucose-6-phosphate + ADP  (cytosol)
   Genes: peg_1111

6. 1D-myo-Inositol 3-phosphate phosphahydrolase, EC 3.1.3.25
   Inositol 3-phosphate + H2O -> H+ + Phosphate + L-Inositol  (cytosol)
   Genes: peg_2409 or peg_2539

Genes: peg_518, peg_875, peg_517, peg_1111, peg_2409, peg_2539, peg_519, peg_520

Subsystem: Streptomycin biosynthesis